Lipid Metabolism in an organism or community that the file does not name
Subsystem of SRR9220139.asm1 (Gibbons-Lab/2021_microbiome_course_data), a genome-scale metabolic model of an organism or community that the file does not name. It holds 8 reactions and 7 genes.
The model file names no subsystems; reactions are grouped by the subsystem or pathway that their identifiers have in BiGG, VMH, KEGG or MetaCyc, so a group may be only a fragment of its pathway.

reaction | equation | compartment | EC | gene rule | PMID
ALKP_1: Alkaline phosphatase | Dihydroxyacetone phosphate + H2O → Dihydroxyacetone + Phosphate | cytosol | - | k141_204_35 | -
GLYCK_1: Glycerate kinase | ATP + (R)-Glycerate → 3-Phospho-D-glycerate + ADP + H+ | cytosol | - | k141_210_1 or k141_80_26 | -
GPDDA1_1: Glycerophosphodiester phosphodiesterase (Glycerophosphocholine) | Sn-Glycero-3-phosphocholine + H2O → Choline + Glycerol 3-phosphate + H+ | extracellular space | - | k141_153_54 or k141_218_107 | -
GPDDA2_1: Glycerophosphodiester phosphodiesterase (Glycerophosphoethanolamine) | Glycerophosphoglycerol + H2O → Glycerol 3-phosphate + Glycerol + H+ | extracellular space | - | k141_153_54 or k141_218_107 | -
GPDDA3_1: Glycerophosphodiester phosphodiesterase (Glycerophosphoserine) | Glycerophosphoserine + H2O → Glycerol 3-phosphate + H+ + L-Serine | extracellular space | - | k141_153_54 or k141_218_107 | -
GPDDA4_1: Glycerophosphodiester phosphodiesterase (Glycerophosphoglycerol) | Glycerophosphoglycerol [extracellular space] + H2O [cytosol] → Glycerol 3-phosphate [cytosol] + Glycerol [cytosol] + H+ [cytosol] | several | - | k141_153_54 or k141_218_107 | -
GLYK1: Glycerol kinase (reversible) | ATP + Glycerol → ADP + Glycerol 3-phosphate + H+ | cytosol | - | k141_76_28 | -
NADDPp_1: NAD diphosphatase, peroxisomal | H2O + NAD+ ⇌ AMP + NMN + 2 H+ | cytosol | - | k141_219_9 | -

Genes: k141_204_35, k141_210_1, k141_80_26, k141_76_28, k141_153_54, k141_218_107, k141_219_9